Pinene, camphor and geraniol degradation in an organism or community that the file does not name
Subsystem of Model Exported from COBRA Toolbox (emilpaulitz/PCM), a genome-scale metabolic model of an organism or community that the file does not name. It holds 8 reactions and 8 genes.

1. 3-isopropylbut-3-enoyl-CoA thioesterase
   H2O, water + 3-Isopropylbut-3-enoyl-CoA => 4 H+, proton + 3-Isopropyl-3-butenoic acid + Coenzyme A  (chloroplast)
   Genes: ATAre_2_1G14920
   Note: Imported from aragem model, gpr from Uniprot

2. 3-isopropylbut-3-enoyl-CoA thioesterase
   H2O, water + 3-Isopropylbut-3-enoyl-CoA => 4 H+, proton + 3-Isopropyl-3-butenoic acid + Coenzyme A  (chloroplast)
   Genes: ATAre_2_1G17300
   Note: Imported from aragem model, gpr from Uniprot

3. 3-isopropylbut-3-enoyl-CoA thioesterase
   H2O, water + 3-Isopropylbut-3-enoyl-CoA => 4 H+, proton + 3-Isopropyl-3-butenoic acid + Coenzyme A  (chloroplast)
   Genes: ATAre_2_1G40710
   Note: Imported from aragem model, gpr from Uniprot

4. 3-isopropylbut-3-enoyl-CoA thioesterase
   H2O, water + 3-Isopropylbut-3-enoyl-CoA => 4 H+, proton + 3-Isopropyl-3-butenoic acid + Coenzyme A  (chloroplast)
   Genes: ATAre_2_1G40730
   Note: Imported from aragem model, gpr from Uniprot

5. 3-isopropylbut-3-enoyl-CoA thioesterase
   H2O, water + 3-Isopropylbut-3-enoyl-CoA => 4 H+, proton + 3-Isopropyl-3-butenoic acid + Coenzyme A  (chloroplast)
   Genes: ATAre_2_1G60490
   Note: Imported from aragem model, gpr from Uniprot

6. 3-isopropylbut-3-enoyl-CoA thioesterase
   H2O, water + 3-Isopropylbut-3-enoyl-CoA => 4 H+, proton + 3-Isopropyl-3-butenoic acid + Coenzyme A  (chloroplast)
   Genes: ATAre_2_2G30280
   Note: Imported from aragem model, gpr from Uniprot

7. 3-isopropylbut-3-enoyl-CoA thioesterase
   H2O, water + 3-Isopropylbut-3-enoyl-CoA => 4 H+, proton + 3-Isopropyl-3-butenoic acid + Coenzyme A  (chloroplast)
   Genes: ATAre_2_3G34020
   Note: Imported from aragem model, gpr from Uniprot

8. 5-exo-hydroxycamphor:NAD+ oxidoreductase
   (+)-exo-5-Hydroxycamphor + Nicotinamide adenine dinucleotide => Nicotinamide adenine dinucleotide - reduced + H+, proton + (+)-Bornane-2,5-dione  (chloroplast)
   Genes: ATAre_2_1G32420
   Note: Evidence and GPR from Uniprot or BRENDA

Genes: ATAre_2_1G14920, ATAre_2_1G17300, ATAre_2_1G40710, ATAre_2_1G40730, ATAre_2_1G60490, ATAre_2_2G30280, ATAre_2_3G34020, ATAre_2_1G32420